Glycerophospholipid metabolism - Chlamydia trachomatis RC-L2/55
KEGG pathway ctrc00564
Organism: Chlamydia trachomatis RC-L2/55 (Prokaryotes > Bacteria > Chlamydiota > Chlamydia)
The steps and any description are KEGG's general ones. This genome's genes are matched to them by orthology.
Only part of this genome's gene assignments is listed here.
Class: Metabolism > Lipid metabolism

[Phosphatidylethanolamine (PE) biosynthesis, PA => PS => PE (module M00093, complete in this genome)]
(1) Phosphatidate => CDP-diacylglycerol. CTP + Phosphatidate <=> Diphosphate + CDP-diacylglycerol (R01799, EC 2.7.7.41). Catalysed by phosphatidate cytidylyltransferase: CTRC55_02375.
(2) CDP-diacylglycerol => Phosphatidylserine. CDP-diacylglycerol + L-Serine <=> CMP + Phosphatidylserine (R01800, EC 2.7.8.8). Catalysed by CDP-diacylglycerol---serine O-phosphatidyltransferase: CTRC55_04410.
(3) Phosphatidylserine => Phosphatidylethanolamine. Phosphatidylserine <=> Phosphatidylethanolamine + CO2 (R02055, EC 4.1.1.65). Catalysed by phosphatidylserine decarboxylase: CTRC55_03700.

[Further reactions]
* sn-Glycerol 3-phosphate <=> Glycerone phosphate. sn-Glycerol 3-phosphate + NAD+ <=> Glycerone phosphate + NADH + H+ (R00842, EC 1.1.1.94). Catalysed by glycerol-3-phosphate dehydrogenase (NAD(P)+): gpsA (CTRC55_03780).
* 1-Acyl-sn-glycerol 3-phosphate => Phosphatidate. Phosphatidate + CoA <=> 1-Acyl-sn-glycerol 3-phosphate + Acyl-CoA (R02241, EC 2.3.1.51). Catalysed by 1-acyl-sn-glycerol-3-phosphate acyltransferase: CTRC55_02385, CTRC55_04115.
* sn-Glycerol 3-phosphate <=> Glycerone phosphate. sn-Glycerol 3-phosphate + NADP+ <=> Glycerone phosphate + NADPH + H+ (R00844, EC 1.1.1.94). Catalysed by glycerol-3-phosphate dehydrogenase (NAD(P)+): gpsA.
* sn-Glycerol 3-phosphate => 1-Acyl-sn-glycerol 3-phosphate. sn-Glycerol 3-phosphate + Acyl-CoA <=> 1-Acyl-sn-glycerol 3-phosphate + CoA (R00851, EC 2.3.1.15). Catalysed by glycerol-3-phosphate O-acyltransferase: CTRC55_04290.
* CDP-diacylglycerol => Phosphatidylglycerophosphate. CDP-diacylglycerol + sn-Glycerol 3-phosphate <=> CMP + Phosphatidylglycerophosphate (R01801, EC 2.7.8.5). Catalysed by CDP-diacylglycerol---glycerol-3-phosphate 3-phosphatidyltransferase: CTRC55_02620, CTRC55_04235.

[Modules complete in this genome]
* Phosphatidylethanolamine (PE) biosynthesis, PA => PS => PE (M00093)
